1262915.0 (lanl/friendlyNets): superpathway of chorismate metabolism
Organism: Phascolarctobacterium sp. CAG:266
3 reactions and 1 gene.
The model file names no subsystems; reactions are grouped by the subsystem or pathway that their identifiers have in BiGG, VMH, KEGG or MetaCyc, so a group may be only a fragment of its pathway.

- H2O + GTP -> Formate + H+ + 7,8-Dihydroneopterin 3'-triphosphate in the cytosol. GTP 7,8-8,9-dihydrolase (EC 3.5.4.16), encoded by CDB34797.1.
- 1-4-Dihydroxy-2-naphthoate + Farnesylfarnesylgeraniol -> CO2 + PPi + 2-Demethylmenaquinol 8 in the cytosol. 1,4-dihydroxy-2-naphthoate octaprenyltransferase (EC 2.5.1.74), no gene assigned.
- S-Adenosyl-L-methionine + 2-Octaprenyl-3-methyl-5-hydroxy-6-methoxy-1,4-benzoquinone -> S-Adenosyl-homocysteine + H+ + Ubiquinol-8 in the cytosol. 5-demethylubiquinone-8 methyltransferase (EC 2.1.1.64), no gene assigned.